A KEGG organism pathway
Organism: Alcaligenes faecalis ZD02 (Prokaryotes > Bacteria > Betaproteobacteria > Alcaligenes) (part 2 of 2)
Derived from the reference map by orthology, which does not show that the pathway is active here.

## Further reactions
* Pyruvate <=> Acetyl-CoA. Pyruvate + CoA + NAD+ <=> Acetyl-CoA + CO2 + NADH + H+ (R00209, EC 1.2.1.104). Catalysed by pyruvate dehydrogenase E1 component: aceE (UZ73_00505), aceE (UZ73_05155); dihydrolipoyl dehydrogenase: UZ73_00495, UZ73_00545, UZ73_05370; pyruvate dehydrogenase E2 component (dihydrolipoyllysine-residue acetyltransferase): UZ73_00500.
* Pyruvate + Succinate semialdehyde <=> 2,4-Dihydroxyhept-2-enedioate. Succinate semialdehyde + Pyruvate <=> 2,4-Dihydroxyhept-2-enedioate (R01647, EC 4.1.2.52). Catalysed by 4-hydroxy-2-oxoheptanedioate aldolase: UZ73_12940, UZ73_17125.
* Succinate semialdehyde <=> Succinate. Succinate semialdehyde + NAD+ + H2O <=> Succinate + NADH + H+ (R00713, EC 1.2.1.16). Catalysed by succinate-semialdehyde dehydrogenase / glutarate-semialdehyde dehydrogenase: gabD, UZ73_11125.
* Succinate semialdehyde <=> Succinate. Succinate semialdehyde + NADP+ + H2O <=> Succinate + NADPH + H+ (R00714, EC 1.2.1.16, 1.2.1.79). Catalysed by succinate-semialdehyde dehydrogenase / glutarate-semialdehyde dehydrogenase: gabD, UZ73_11125.
* (S)-3-Hydroxybutanoyl-CoA <=> Acetoacetyl-CoA. (S)-3-Hydroxybutanoyl-CoA + NADP+ <=> Acetoacetyl-CoA + NADPH + H+ (R01976, EC 1.1.1.157). Catalysed by 3-hydroxybutyryl-CoA dehydrogenase: UZ73_08810, UZ73_09115.
* 4-Methylcatechol <=> 3-Methyl-cis,cis-hexadienedioate. 4-Methylcatechol + Oxygen <=> 3-Methyl-cis,cis-hexadienedioate (R05299, EC 1.13.11.1). Catalysed by catechol 1,2-dioxygenase: UZ73_17535.
* 3-Methyl-cis,cis-hexadienedioate <=> 3-Methylmuconolactone (R09229, EC 5.5.1.1). Catalysed by muconate cycloisomerase: UZ73_17530.
* Adipyl-CoA <=> 5-Carboxy-2-pentenoyl-CoA. Adipyl-CoA + FAD <=> 5-Carboxy-2-pentenoyl-CoA + FADH2 (R06943, EC 1.3.99.-). Catalysed by acyl-CoA dehydrogenase: UZ73_10620.
* L-Glutamate <=> L-Glutamine. 2 L-Glutamate + NADP+ <=> L-Glutamine + 2-Oxoglutarate + NADPH + H+ (R00114, EC 1.4.1.13). Catalysed by glutamate synthase (NADPH) large chain: UZ73_08830; glutamate synthase (NADPH) small chain: gltD.
* L-Glutamate <=> 2-Oxoglutarate. L-Glutamate + NAD+ + H2O <=> 2-Oxoglutarate + Ammonia + NADH + H+ (R00243, EC 1.4.1.3). Catalysed by glutamate dehydrogenase (NAD(P)+): UZ73_09590.
* 2-Oxoglutarate <=> Succinyl-CoA. 2-Oxoglutarate + CoA + NAD+ <=> Succinyl-CoA + CO2 + NADH + H+ (R08549, EC 1.2.1.105). Catalysed by 2-oxoglutarate dehydrogenase E1 component: sucA (UZ73_05380); dihydrolipoyl dehydrogenase: UZ73_00495, UZ73_00545, UZ73_05370; 2-oxoglutarate dehydrogenase E2 component (dihydrolipoamide succinyltransferase): UZ73_05375.
* L-Glutamate <=> L-Glutamyl-tRNA(Glu). tRNA(Glu) + L-Glutamate + ATP <=> L-Glutamyl-tRNA(Glu) + Diphosphate + AMP (R05578, EC 6.1.1.17). Catalysed by glutamyl-tRNA synthetase: UZ73_13865.
* L-Glutamyl-tRNA(Glu) <=> (S)-4-Amino-5-oxopentanoate. L-Glutamyl-tRNA(Glu) + NADPH + H+ <=> (S)-4-Amino-5-oxopentanoate + tRNA(Glu) + NADP+ (R04109, EC 1.2.1.70). Catalysed by glutamyl-tRNA reductase: UZ73_12785.
* (S)-4-Amino-5-oxopentanoate <=> 5-Aminolevulinate. 5-Aminolevulinate <=> (S)-4-Amino-5-oxopentanoate (R02272, EC 5.4.3.8). Catalysed by glutamate-1-semialdehyde 2,1-aminomutase: UZ73_13675.
* 5-Aminolevulinate <=> Porphobilinogen. 2 5-Aminolevulinate <=> Porphobilinogen + 2 H2O (R00036, EC 4.2.1.24). Catalysed by porphobilinogen synthase: UZ73_11285.
* Porphobilinogen <=> Hydroxymethylbilane. 4 Porphobilinogen + H2O <=> Hydroxymethylbilane + 4 Ammonia (R00084, EC 2.5.1.61). Catalysed by hydroxymethylbilane synthase: UZ73_01255.
* Hydroxymethylbilane <=> Uroporphyrinogen III. Hydroxymethylbilane <=> Uroporphyrinogen III + H2O (R03165, EC 4.2.1.75). Catalysed by uroporphyrinogen-III synthase: UZ73_01250.
* Uroporphyrinogen III <=> Precorrin 2. 2 S-Adenosyl-L-methionine + Uroporphyrinogen III <=> 2 S-Adenosyl-L-homocysteine + Precorrin 2 (R03194, EC 2.1.1.107). Catalysed by uroporphyrin-III C-methyltransferase / precorrin-2 dehydrogenase / sirohydrochlorin ferrochelatase: UZ73_01565, UZ73_11070; uroporphyrin-III C-methyltransferase: UZ73_01525.
* Precorrin 2 <=> Sirohydrochlorin. Precorrin 2 + NAD+ <=> Sirohydrochlorin + NADH + H+ (R03947, EC 1.3.1.76). Catalysed by uroporphyrin-III C-methyltransferase / precorrin-2 dehydrogenase / sirohydrochlorin ferrochelatase: UZ73_01565, UZ73_11070.
* Isocitrate <=> Glyoxylate. Isocitrate <=> Succinate + Glyoxylate (R00479, EC 4.1.3.1). Catalysed by isocitrate/methylisocitrate lyase: UZ73_02190.
* 3-Phospho-D-glycerate <=> 3-Phosphonooxypyruvate. 3-Phospho-D-glycerate + NAD+ <=> 3-Phosphonooxypyruvate + NADH + H+ (R01513, EC 1.1.1.95). Catalysed by D-3-phosphoglycerate dehydrogenase / 2-oxoglutarate reductase: UZ73_07385.
* D-Ribose 5-phosphate <=> 5-Phospho-alpha-D-ribose 1-diphosphate. ATP + D-Ribose 5-phosphate <=> AMP + 5-Phospho-alpha-D-ribose 1-diphosphate (R01049, EC 2.7.6.1). Catalysed by ribose-phosphate pyrophosphokinase: UZ73_07680.
* D-Lysine <=> 6-Amino-2-oxohexanoate. D-Lysine + 2-Oxo acid <=> 6-Amino-2-oxohexanoate + D-Amino acid (R02851, EC 2.6.1.21). Catalysed by D-alanine transaminase: UZ73_09410.
* Delta1-Piperideine-2-carboxylate <=> L-Pipecolate. L-Pipecolate + NAD+ <=> Delta1-Piperideine-2-carboxylate + NADH + H+ (R02201, EC 1.5.1.1). Catalysed by 1-piperideine-2-carboxylate/1-pyrroline-2-carboxylate reductase [NAD(P)H]: UZ73_14790.
* L-Serine <=> O-Acetyl-L-serine. L-Serine + Acetyl-CoA <=> O-Acetyl-L-serine + CoA (R00586, EC 2.3.1.30). Catalysed by serine O-acetyltransferase: UZ73_03255.
* L-Serine <=> 5,10-Methylenetetrahydromethanopterin. L-Serine + 5,6,7,8-Tetrahydromethanopterin <=> 5,10-Methylenetetrahydromethanopterin + Glycine + H2O (R09099, EC 2.1.2.1). Catalysed by glycine hydroxymethyltransferase: glyA, UZ73_04430.
* 2-Phospho-D-glycerate <=> 3-Phospho-D-glycerate (R01518, EC 5.4.2.11). Catalysed by 2,3-bisphosphoglycerate-dependent phosphoglycerate mutase: gpmA (UZ73_13050); 2,3-bisphosphoglycerate-dependent phosphoglycerate mutase: UZ73_06205.
* alpha-D-Glucose 6-phosphate <=> beta-D-Fructose 6-phosphate (R02740, EC 5.3.1.9). Catalysed by glucose-6-phosphate isomerase: UZ73_12415.
* Toluate <=> cis-1,2-Dihydroxy-4-methylcyclohexa-3,5-diene-1-carboxylate. Toluate + Oxygen + NADPH + H+ <=> cis-1,2-Dihydroxy-4-methylcyclohexa-3,5-diene-1-carboxylate + NADP+ (R05291, EC 1.14.12.-). Catalysed by benzoate/toluate 1,2-dioxygenase subunit alpha: UZ73_17865; benzoate/toluate 1,2-dioxygenase subunit beta: UZ73_16150, UZ73_17870; benzoate/toluate 1,2-dioxygenase reductase component: UZ73_17875.
* cis-1,2-Dihydroxy-4-methylcyclohexa-3,5-diene-1-carboxylate <=> 4-Methylcatechol. cis-1,2-Dihydroxy-4-methylcyclohexa-3,5-diene-1-carboxylate + NADP+ <=> 4-Methylcatechol + CO2 + NADPH + H+ (R05293, EC 1.3.1.67). Catalysed by dihydroxycyclohexadiene carboxylate dehydrogenase: benD.
* Homogentisate <=> 4-Maleylacetoacetate. Homogentisate + Oxygen <=> 4-Maleylacetoacetate (R02519, EC 1.13.11.5). Catalysed by homogentisate 1,2-dioxygenase: UZ73_07725.
* 2,5-Dihydroxybenzoate <=> Maleylpyruvate. 2,5-Dihydroxybenzoate + Oxygen <=> Maleylpyruvate (R02656, EC 1.13.11.4). Catalysed by gentisate 1,2-dioxygenase: UZ73_10385.
* 3-Fumarylpyruvate <=> Fumarate + Pyruvate. 3-Fumarylpyruvate + H2O <=> Fumarate + Pyruvate (R01085, EC 3.7.1.20). Catalysed by fumarylpyruvate hydrolase: UZ73_01230.
* 4-Hydroxybenzoate <=> Phenol. 4-Hydroxybenzoate <=> Phenol + CO2 (R01238, EC 4.1.1.61). Catalysed by flavin prenyltransferase: UZ73_12805.
* Formate <=> CO2. Formate + NAD+ <=> H+ + CO2 + NADH (R00519, EC 1.17.1.9). Catalysed by formate dehydrogenase major subunit: UZ73_07325, UZ73_12550, UZ73_12555; formate dehydrogenase iron-sulfur subunit: UZ73_04125, UZ73_07320, UZ73_12545; formate dehydrogenase subunit delta: UZ73_07335; formate dehydrogenase subunit gamma: UZ73_04130, UZ73_07315, UZ73_12540.
* 4-Hydroxybenzoate <=> 4-Hydroxybenzoyl-CoA. 4-Hydroxybenzoyl-CoA + H2O <=> 4-Hydroxybenzoate + CoA (R01301, EC 3.1.2.23). Catalysed by 4-hydroxybenzoyl-CoA thioesterase: UZ73_10395.
* 2,3-Dihydroxybenzoate <=> Catechol. 2,3-Dihydroxybenzoate <=> Catechol + CO2 (R00821, EC 4.1.1.46). Catalysed by 2,3-dihydroxybenzoate decarboxylase: UZ73_14555.
* Benzoate <=> (1R,6S)-1,6-Dihydroxycyclohexa-2,4-diene-1-carboxylate. Benzoate + NADPH + H+ + Oxygen <=> (1R,6S)-1,6-Dihydroxycyclohexa-2,4-diene-1-carboxylate + NADP+ (R05622, EC 1.14.12.10). Catalysed by benzoate/toluate 1,2-dioxygenase subunit alpha: UZ73_17865; benzoate/toluate 1,2-dioxygenase subunit beta: UZ73_16150, UZ73_17870; benzoate/toluate 1,2-dioxygenase reductase component: UZ73_17875.
* 2,3-Dihydroxytoluene <=> 2-Hydroxy-6-keto-2,4-heptadienoate. 2,3-Dihydroxytoluene + Oxygen <=> 2-Hydroxy-6-keto-2,4-heptadienoate (R04089, EC 1.13.11.2). Catalysed by catechol 2,3-dioxygenase: UZ73_18530.
* S-(Hydroxymethyl)glutathione <=> S-Formylglutathione. S-(Hydroxymethyl)glutathione + NAD+ <=> S-Formylglutathione + NADH + H+ (R06983, EC 1.1.1.284). Catalysed by S-(hydroxymethyl)glutathione dehydrogenase / alcohol dehydrogenase: UZ73_11670.
* S-Formylglutathione <=> Formate. S-Formylglutathione + H2O <=> Formate + Glutathione (R00527, EC 3.1.2.12). Catalysed by S-formylglutathione hydrolase: UZ73_11675.
* Toluene <=> o-Cresol. Toluene + Oxygen + NADH + H+ <=> o-Cresol + NAD+ + H2O (R03560, EC 1.14.13.243). Catalysed by phenol/toluene 2-monooxygenase (NADH) P3/A3: UZ73_17845; phenol/toluene 2-monooxygenase (NADH) P1/A1: UZ73_17835; phenol/toluene 2-monooxygenase (NADH) P2/A2: UZ73_17840; phenol/toluene 2-monooxygenase (NADH) P4/A4: UZ73_17850; phenol/toluene 2-monooxygenase (NADH) P5/A5: UZ73_17855; phenol/toluene 2-monooxygenase (NADH) P0/A0: UZ73_17830.
* o-Cresol <=> 2,3-Dihydroxytoluene. o-Cresol + Oxygen + NADH + H+ <=> 2,3-Dihydroxytoluene + NAD+ + H2O (R03608, EC 1.14.13.243). Catalysed by phenol/toluene 2-monooxygenase (NADH) P3/A3: UZ73_17845; phenol/toluene 2-monooxygenase (NADH) P1/A1: UZ73_17835; phenol/toluene 2-monooxygenase (NADH) P2/A2: UZ73_17840; phenol/toluene 2-monooxygenase (NADH) P4/A4: UZ73_17850; phenol/toluene 2-monooxygenase (NADH) P5/A5: UZ73_17855; phenol/toluene 2-monooxygenase (NADH) P0/A0: UZ73_17830.
* D-Gluconic acid <=> 2-Keto-D-gluconic acid. D-Gluconic acid + FAD <=> 2-Keto-D-gluconic acid + FADH2 (R01741, EC 1.1.99.3). Catalysed by gluconate 2-dehydrogenase (acceptor) , cytochrome c subunit: UZ73_18300.
* L-Aspartate 4-semialdehyde <=> (2S,4S)-4-Hydroxy-2,3,4,5-tetrahydrodipicolinate. L-Aspartate 4-semialdehyde + Pyruvate <=> (2S,4S)-4-Hydroxy-2,3,4,5-tetrahydrodipicolinate + H2O (R10147, EC 4.3.3.7). Catalysed by 4-hydroxy-tetrahydrodipicolinate synthase: UZ73_05990, UZ73_06390, UZ73_08915.
* Ectoine <=> 5-Hydroxyectoine. Ectoine + 2-Oxoglutarate + Oxygen <=> 5-Hydroxyectoine + Succinate + CO2 (R08050, EC 1.14.11.55). Catalysed by ectoine hydroxylase: UZ73_02845.
* 2-Oxohept-3-enedioate <=> 2,4-Dihydroxyhept-2-enedioate. 2-Oxohept-3-enedioate + H2O <=> 2,4-Dihydroxyhept-2-enedioate (R04132, EC 4.2.1.-). Catalysed by 2-oxo-hept-3-ene-1,7-dioate hydratase: UZ73_17130.
* 3-Hydroxypimeloyl-CoA <=> 3-Oxopimeloyl-CoA. 3-Hydroxypimeloyl-CoA + NAD+ <=> 3-Oxopimeloyl-CoA + NADH + H+ (R05305, EC 1.1.1.35). Catalysed by 3-hydroxyacyl-CoA dehydrogenase / enoyl-CoA hydratase / 3-hydroxybutyryl-CoA epimerase: UZ73_11105; 3-hydroxyacyl-CoA dehydrogenase: UZ73_12195.
* 3-Oxopimeloyl-CoA <=> Glutaryl-CoA. 3-Oxopimeloyl-CoA + CoA <=> Glutaryl-CoA + Acetyl-CoA (R05586, EC 2.3.1.16). Catalysed by acetyl-CoA acyltransferase: UZ73_12200.
* Xanthine <=> Urate. Xanthine + NAD+ + H2O <=> Urate + NADH + H+ (R02103, EC 1.17.1.4). Catalysed by xanthine dehydrogenase small subunit: UZ73_01820; xanthine dehydrogenase large subunit: UZ73_01825.
* 5-Hydroxyisourate <=> 5-Hydroxy-2-oxo-4-ureido-2,5-dihydro-1H-imidazole-5-carboxylate. 5-Hydroxyisourate + H2O <=> 5-Hydroxy-2-oxo-4-ureido-2,5-dihydro-1H-imidazole-5-carboxylate (R06601, EC 3.5.2.17). Catalysed by 5-hydroxyisourate hydrolase: UZ73_02000.
* (S)-Allantoin <=> Allantoate. (S)-Allantoin + H2O <=> Allantoate (R02425, EC 3.5.2.5). Catalysed by allantoinase: UZ73_08965; allantoinase: UZ73_01990.
* (S)-Ureidoglycine <=> (S)-Ureidoglycolate. (S)-Ureidoglycine + H2O <=> (S)-Ureidoglycolate + Ammonia (R05554, EC 3.5.3.26). Catalysed by (S)-ureidoglycine aminohydrolase: UZ73_07955.
* Acrylic acid <=> Acrylamide. Acrylic acid + Ammonia <=> Acrylamide + H2O (R05551, EC 3.5.1.4). Catalysed by amidase: UZ73_00365, UZ73_09790.
* Sulfate <=> Adenylyl sulfate. ADP + Sulfate <=> Orthophosphate + Adenylyl sulfate (R00530, EC 2.7.7.5). Catalysed by sulfate adenylyltransferase (ADP) / ATP adenylyltransferase: UZ73_08730.
* Sulfite <=> Sulfate. Sulfite + Oxygen + H2O <=> Sulfate + Hydrogen peroxide (R00533, EC 1.8.3.1). Catalysed by sulfite oxidase: UZ73_16760.
* Hydrogen sulfide <=> Polysulfide. n Hydrogen sulfide + n Quinone <=> Polysulfide + n Hydroquinone (R10152, EC 1.8.5.4). Catalysed by sulfide:quinone oxidoreductase: UZ73_05200.
* 3-Oxoadipate <=> 3-Oxoadipyl-CoA. Succinyl-CoA + 3-Oxoadipate <=> Succinate + 3-Oxoadipyl-CoA (R02990, EC 2.8.3.6). Catalysed by 3-oxoadipate CoA-transferase, alpha subunit: UZ73_17540; 3-oxoadipate CoA-transferase, beta subunit: UZ73_17545.
* Anthranilate <=> Anthraniloyl-CoA. ATP + Anthranilate + CoA <=> AMP + Diphosphate + Anthraniloyl-CoA (R00982, EC 6.2.1.32). Catalysed by 2-aminobenzoate-CoA ligase: UZ73_13670.
* Anthraniloyl-CoA <=> 2-Amino-5-oxocyclohex-1-enecarbonyl-CoA. Anthraniloyl-CoA + Oxygen + 2 NADH + 2 H+ <=> 2-Amino-5-oxocyclohex-1-enecarbonyl-CoA + H2O + 2 NAD+ (R03998, EC 1.14.13.40). Catalysed by anthraniloyl-CoA monooxygenase: UZ73_10390.
* Anthraniloyl-CoA <=> 2-Amino-5-oxocyclohex-1-enecarbonyl-CoA. Anthraniloyl-CoA + Oxygen + 2 NADPH + 2 H+ <=> 2-Amino-5-oxocyclohex-1-enecarbonyl-CoA + H2O + 2 NADP+ (R03999, EC 1.14.13.40). Catalysed by anthraniloyl-CoA monooxygenase: UZ73_10390.
* Thiosulfate <=> Sulfite. Thiosulfate + Cyanide ion <=> Sulfite + Thiocyanate (R01931, EC 2.8.1.1). Catalysed by thiosulfate/3-mercaptopyruvate sulfurtransferase: UZ73_05130, UZ73_15190.
* Thiosulfate <=> Tetrathionate. Tetrathionate + 2 e- <=> 2 Thiosulfate (R10150). Catalysed by tetrathionate reductase subunit A: UZ73_18460; tetrathionate reductase subunit B: UZ73_18470; tetrathionate reductase subunit C: UZ73_18465.
* D-Glucose 1-phosphate <=> UDP-glucose. UTP + D-Glucose 1-phosphate <=> Diphosphate + UDP-glucose (R00289, EC 2.7.7.9). Catalysed by UTP--glucose-1-phosphate uridylyltransferase: UZ73_09435.
* O-Phospho-L-serine <=> L-Serine. O-Phospho-L-serine + H2O <=> L-Serine + Orthophosphate (R00582, EC 3.1.3.3). Catalysed by phosphoserine phosphatase: UZ73_03550.
* (R)-Lactate <=> Pyruvate. (R)-Lactate + NAD+ <=> Pyruvate + NADH + H+ (R00704, EC 1.1.1.28). Catalysed by D-lactate dehydrogenase (quinone): UZ73_08335.
* Ethanol <=> Acetaldehyde. Ethanol + NAD+ <=> Acetaldehyde + NADH + H+ (R00754, EC 1.1.1.1). Catalysed by S-(hydroxymethyl)glutathione dehydrogenase / alcohol dehydrogenase: UZ73_11670; alcohol dehydrogenase: UZ73_05560.
* D-Fructose 1-phosphate <=> Glycerone phosphate. D-Fructose 1-phosphate <=> Glycerone phosphate + D-Glyceraldehyde (R02568, EC 4.1.2.13). Catalysed by fructose-bisphosphate aldolase, class II: UZ73_06930.
* D-Glucose 1-phosphate <=> alpha-D-Glucose 6-phosphate (R00959, EC 5.4.2.2). Catalysed by phosphomannomutase / phosphoglucomutase: UZ73_07745.
* Butanal <=> Butanoyl-CoA. Butanal + CoA + NAD+ <=> Butanoyl-CoA + NADH + H+ (R01172, EC 1.2.1.10). Catalysed by acetaldehyde dehydrogenase: UZ73_04250.
* Benzoyl phosphate <=> Benzoate. Benzoyl phosphate + H2O <=> Benzoate + Orthophosphate (R01421, EC 3.6.1.7). Catalysed by acylphosphatase: UZ73_09640.
* Pyridoxamine <=> Pyridoxal. Pyridoxamine + H2O + Oxygen <=> Pyridoxal + Ammonia + Hydrogen peroxide (R01710, EC 1.4.3.5). Catalysed by pyridoxamine 5'-phosphate oxidase: UZ73_06865.
* Pyridoxine <=> Pyridoxal. Pyridoxine + Oxygen <=> Pyridoxal + Hydrogen peroxide (R01711, EC 1.4.3.5). Catalysed by pyridoxamine 5'-phosphate oxidase: UZ73_06865.
* L-Homoserine <=> O-Phospho-L-homoserine. ATP + L-Homoserine <=> ADP + O-Phospho-L-homoserine (R01771, EC 2.7.1.39). Catalysed by homoserine kinase type II: UZ73_01100.
* O-Phospho-L-homoserine <=> L-Threonine. O-Phospho-L-homoserine + H2O <=> L-Threonine + Orthophosphate (R01466, EC 4.2.3.1). Catalysed by threonine synthase: UZ73_05045.
* L-Homoserine <=> L-Aspartate 4-semialdehyde. L-Homoserine + NAD+ <=> L-Aspartate 4-semialdehyde + NADH + H+ (R01773, EC 1.1.1.3). Catalysed by homoserine dehydrogenase: UZ73_05050.
* L-Homoserine <=> L-Aspartate 4-semialdehyde. L-Homoserine + NADP+ <=> L-Aspartate 4-semialdehyde + NADPH + H+ (R01775, EC 1.1.1.3). Catalysed by homoserine dehydrogenase: UZ73_05050.
* L-Homoserine <=> O-Succinyl-L-homoserine. Succinyl-CoA + L-Homoserine <=> CoA + O-Succinyl-L-homoserine (R01777, EC 2.3.1.46). Catalysed by homoserine O-acetyltransferase/O-succinyltransferase: metX (UZ73_08770).
* L-Rhamnonate <=> 2-Dehydro-3-deoxy-L-rhamnonate. L-Rhamnonate <=> 2-Dehydro-3-deoxy-L-rhamnonate + H2O (R03774, EC 4.2.1.90). Catalysed by L-rhamnonate dehydratase: UZ73_08160.
* N-Succinyl-LL-2,6-diaminoheptanedioate <=> LL-2,6-Diaminoheptanedioate. N-Succinyl-LL-2,6-diaminoheptanedioate + H2O <=> Succinate + LL-2,6-Diaminoheptanedioate (R02734, EC 3.5.1.18). Catalysed by succinyl-diaminopimelate desuccinylase: UZ73_16820.
* LL-2,6-Diaminoheptanedioate <=> meso-2,6-Diaminoheptanedioate (R02735, EC 5.1.1.7). Catalysed by diaminopimelate epimerase: UZ73_08600.
* meso-2,6-Diaminoheptanedioate <=> L-Lysine. meso-2,6-Diaminoheptanedioate <=> L-Lysine + CO2 (R00451, EC 4.1.1.20). Catalysed by diaminopimelate decarboxylase: UZ73_11315.
* 4-Hydroxy-3-methoxy-benzaldehyde <=> Vanillate. 4-Hydroxy-3-methoxy-benzaldehyde + NAD+ + H2O <=> Vanillate + NADH + H+ (R05699, EC 1.2.1.67). Catalysed by vanillin dehydrogenase: UZ73_13075.
* Oxamate + Carbamoyl phosphate <=> Oxalureate. Carbamoyl phosphate + Oxamate <=> Orthophosphate + Oxalureate (R02937, EC 2.1.3.5). Catalysed by oxamate carbamoyltransferase: UZ73_15815.
* L-Fuculose 1-phosphate <=> (S)-Lactaldehyde + Glycerone phosphate. L-Fuculose 1-phosphate <=> Glycerone phosphate + (S)-Lactaldehyde (R02262, EC 4.1.2.17). Catalysed by L-fuculose-phosphate aldolase: UZ73_12510, UZ73_18755.
* 3-Hydroxy-3-(4-methylpent-3-en-1-yl)glutaryl-CoA <=> 7-Methyl-3-oxo-6-octenoyl-CoA. 3-Hydroxy-3-(4-methylpent-3-en-1-yl)glutaryl-CoA <=> 7-Methyl-3-oxo-6-octenoyl-CoA + Acetate (R08090, EC 4.1.3.4). Catalysed by hydroxymethylglutaryl-CoA lyase: UZ73_09510, UZ73_09890.
* 7-Methyl-3-oxo-6-octenoyl-CoA <=> 5-Methylhex-4-enoyl-CoA + Acetyl-CoA. 7-Methyl-3-oxo-6-octenoyl-CoA + CoA <=> 5-Methylhex-4-enoyl-CoA + Acetyl-CoA (R08091, EC 2.3.1.16). Catalysed by acetyl-CoA acyltransferase: UZ73_12200.
* (2E)-5-Methylhexa-2,4-dienoyl-CoA <=> 3-Hydroxy-5-methylhex-4-enoyl-CoA. (2E)-5-Methylhexa-2,4-dienoyl-CoA + H2O <=> 3-Hydroxy-5-methylhex-4-enoyl-CoA (R08093, EC 4.2.1.17). Catalysed by enoyl-CoA hydratase: UZ73_12825; 3-hydroxyacyl-CoA dehydrogenase / enoyl-CoA hydratase / 3-hydroxybutyryl-CoA epimerase: UZ73_11105.
* 3-Hydroxy-5-methylhex-4-enoyl-CoA <=> 5-Methyl-3-oxo-4-hexenoyl-CoA. 3-Hydroxy-5-methylhex-4-enoyl-CoA + NAD+ <=> 5-Methyl-3-oxo-4-hexenoyl-CoA + NADH + H+ (R08094, EC 1.1.1.35). Catalysed by 3-hydroxyacyl-CoA dehydrogenase / enoyl-CoA hydratase / 3-hydroxybutyryl-CoA epimerase: UZ73_11105.
* 5-Methyl-3-oxo-4-hexenoyl-CoA <=> 3-Methylcrotonyl-CoA. 5-Methyl-3-oxo-4-hexenoyl-CoA + CoA <=> 3-Methylcrotonyl-CoA + Acetyl-CoA (R08095, EC 2.3.1.16). Catalysed by acetyl-CoA acyltransferase: UZ73_12200.
* Chloranil <=> Tetrachlorohydroquinone. Tetrachlorohydroquinone + NAD+ <=> Chloranil + NADH + H+ (R11585, EC 1.1.1.404). Catalysed by tetrachlorobenzoquinone reductase: UZ73_13830.
* O-Phospho-L-serine <=> 3-Phosphonooxypyruvate. O-Phospho-L-serine + 2-Oxoglutarate <=> 3-Phosphonooxypyruvate + L-Glutamate (R04173, EC 2.6.1.52). Catalysed by phosphoserine aminotransferase: UZ73_02400, UZ73_04420.
* 2,3,4,5-Tetrahydrodipicolinate <=> (2S,4S)-4-Hydroxy-2,3,4,5-tetrahydrodipicolinate. 2,3,4,5-Tetrahydrodipicolinate + NAD+ + H2O <=> (2S,4S)-4-Hydroxy-2,3,4,5-tetrahydrodipicolinate + NADH + H+ (R04198, EC 1.17.1.8). Catalysed by 4-hydroxy-tetrahydrodipicolinate reductase: UZ73_04000.
* 2,3,4,5-Tetrahydrodipicolinate <=> (2S,4S)-4-Hydroxy-2,3,4,5-tetrahydrodipicolinate. 2,3,4,5-Tetrahydrodipicolinate + NADP+ + H2O <=> (2S,4S)-4-Hydroxy-2,3,4,5-tetrahydrodipicolinate + NADPH + H+ (R04199, EC 1.17.1.8). Catalysed by 4-hydroxy-tetrahydrodipicolinate reductase: UZ73_04000.
* 3-Chloro-cis,cis-muconate <=> Protoanemonin. 3-Chloro-cis,cis-muconate <=> Protoanemonin + Hydrochloric acid + CO2 (R05390, EC 5.5.1.1). Catalysed by muconate cycloisomerase: UZ73_17530.
* 2,3,4,5-Tetrahydrodipicolinate <=> N-Succinyl-2-L-amino-6-oxoheptanedioate. Succinyl-CoA + 2,3,4,5-Tetrahydrodipicolinate + H2O <=> CoA + N-Succinyl-2-L-amino-6-oxoheptanedioate (R04365, EC 2.3.1.117). Catalysed by 2,3,4,5-tetrahydropyridine-2,6-dicarboxylate N-succinyltransferase: dapD (UZ73_16825).
* N-Succinyl-LL-2,6-diaminoheptanedioate <=> N-Succinyl-2-L-amino-6-oxoheptanedioate. N-Succinyl-LL-2,6-diaminoheptanedioate + 2-Oxoglutarate <=> N-Succinyl-2-L-amino-6-oxoheptanedioate + L-Glutamate (R04475, EC 2.6.1.17). Catalysed by acetylornithine/N-succinyldiaminopimelate aminotransferase: argD (UZ73_10195).
* 3-Sulfocatechol <=> 2-Hydroxymuconate. 3-Sulfocatechol + Oxygen + H2O <=> 2-Hydroxymuconate + Sulfite (R07795, EC 1.13.11.2). Catalysed by catechol 2,3-dioxygenase: UZ73_18530.
* Chloroacetaldehyde <=> Chloroacetic acid. Chloroacetaldehyde + NAD+ + H2O <=> Chloroacetic acid + NADH + H+ (R05286, EC 1.2.1.3). Catalysed by aldehyde dehydrogenase (NAD+): UZ73_06945.
* 4-Methylmuconolactone <=> 3-Methyl-cis,cis-hexadienedioate (R05300, EC 5.5.1.1). Catalysed by muconate cycloisomerase: UZ73_17530.
* trans-3-Chloro-2-propene-1-ol <=> trans-3-Chloroallyl aldehyde. trans-3-Chloro-2-propene-1-ol + NAD+ <=> trans-3-Chloroallyl aldehyde + NADH + H+ (R05233, EC 1.1.1.1). Catalysed by S-(hydroxymethyl)glutathione dehydrogenase / alcohol dehydrogenase: UZ73_11670; alcohol dehydrogenase: UZ73_05560.
* trans-3-Chloroallyl aldehyde <=> trans-3-Chloroacrylic acid. trans-3-Chloroallyl aldehyde + H2O <=> trans-3-Chloroacrylic acid + 2 H+ (R05237, EC 1.2.1.3). Catalysed by aldehyde dehydrogenase (NAD+): UZ73_06945.
* cis-3-Chloro-2-propene-1-ol <=> cis-3-Chloroallyl aldehyde. cis-3-Chloro-2-propene-1-ol + NAD+ <=> cis-3-Chloroallyl aldehyde + NADH + H+ (R05234, EC 1.1.1.1). Catalysed by S-(hydroxymethyl)glutathione dehydrogenase / alcohol dehydrogenase: UZ73_11670; alcohol dehydrogenase: UZ73_05560.
* cis-3-Chloroallyl aldehyde <=> cis-3-Chloroacrylic acid. cis-3-Chloroallyl aldehyde + H2O <=> cis-3-Chloroacrylic acid + 2 H+ (R05238, EC 1.2.1.3). Catalysed by aldehyde dehydrogenase (NAD+): UZ73_06945.
* 4-Hydroxyphthalate <=> 3-Hydroxybenzoate. 4-Hydroxyphthalate <=> 3-Hydroxybenzoate + CO2 (R05375, EC 4.1.1.55). Catalysed by 4,5-dihydroxyphthalate decarboxylase: UZ73_14455.
* 3-Vinylcatechol <=> 2-Hydroxy-6-oxoocta-2,4,7-trienoate. 3-Vinylcatechol + Oxygen <=> 2-Hydroxy-6-oxoocta-2,4,7-trienoate (R05404, EC 1.13.11.2). Catalysed by catechol 2,3-dioxygenase: UZ73_18530.
* Phenylacetaldehyde <=> Phenylacetic acid. Phenylacetaldehyde + NAD+ + H2O <=> Phenylacetic acid + NADH + H+ (R02536, EC 1.2.1.39). Catalysed by phenylacetaldehyde dehydrogenase: UZ73_08900.
* Benzoylacetyl-CoA <=> Benzoyl-CoA. Benzoylacetyl-CoA + CoA <=> Benzoyl-CoA + Acetyl-CoA (R05506, EC 2.3.1.16). Catalysed by acetyl-CoA acyltransferase: UZ73_12200.
* 3-(2,3-Dihydroxyphenyl)propanoate <=> 2-Hydroxy-6-oxonona-2,4-diene-1,9-dioate. 3-(2,3-Dihydroxyphenyl)propanoate + Oxygen <=> 2-Hydroxy-6-oxonona-2,4-diene-1,9-dioate (R04376, EC 1.13.11.16). Catalysed by 2,3-dihydroxyphenylpropionate 1,2-dioxygenase: mhpB.
* 3-(3-Hydroxyphenyl)propanoic acid <=> 3-(2,3-Dihydroxyphenyl)propanoate. 3-(3-Hydroxyphenyl)propanoic acid + Oxygen + NADH + H+ <=> 3-(2,3-Dihydroxyphenyl)propanoate + H2O + NAD+ (R06786, EC 1.14.13.127). Catalysed by 3-(3-hydroxy-phenyl)propionate hydroxylase: UZ73_07715.
* Phenylpropanoate <=> cis-3-(Carboxy-ethyl)-3,5-cyclo-hexadiene-1,2-diol. Phenylpropanoate + Oxygen + NADH + H+ <=> cis-3-(Carboxy-ethyl)-3,5-cyclo-hexadiene-1,2-diol + NAD+ (R06782, EC 1.14.12.19). Catalysed by 3-phenylpropionate/trans-cinnamate dioxygenase ferredoxin reductase component: UZ73_04230, UZ73_14585; 3-phenylpropionate/trans-cinnamate dioxygenase subunit alpha: UZ73_04210; 3-phenylpropionate/trans-cinnamate dioxygenase subunit beta: UZ73_04215; 3-phenylpropionate/trans-cinnamate dioxygenase ferredoxin component: UZ73_04220, UZ73_14590.
* cis-3-(Carboxy-ethyl)-3,5-cyclo-hexadiene-1,2-diol <=> 3-(2,3-Dihydroxyphenyl)propanoate. cis-3-(Carboxy-ethyl)-3,5-cyclo-hexadiene-1,2-diol + NAD+ <=> 3-(2,3-Dihydroxyphenyl)propanoate + NADH + H+ (R06784, EC 1.3.1.87). Catalysed by 2,3-dihydroxy-2,3-dihydrophenylpropionate dehydrogenase: UZ73_04225.
* 4-Chlorocatechol <=> 3-Chloro-cis,cis-muconate. 4-Chlorocatechol + Oxygen <=> 3-Chloro-cis,cis-muconate (R04258, EC 1.13.11.1). Catalysed by catechol 1,2-dioxygenase: UZ73_17535.
* 4-Chlorocatechol <=> 5-Chloro-2-hydroxymuconic semialdehyde. 4-Chlorocatechol + Oxygen <=> 5-Chloro-2-hydroxymuconic semialdehyde (R05406, EC 1.13.11.2). Catalysed by catechol 2,3-dioxygenase: UZ73_18530.
* 4-Hydroxyphenacyl alcohol <=> 4-Hydroxybenzoate. 4-Hydroxyphenacyl alcohol + Oxygen <=> 4-Hydroxybenzoate + Formate (R01305, EC 1.13.11.41). Catalysed by 2,4'-dihydroxyacetophenone dioxygenase: UZ73_10110.
* 1-Hydroxymethylnaphthalene <=> 1-Naphthaldehyde. 1-Hydroxymethylnaphthalene + NAD+ <=> 1-Naphthaldehyde + NADH + H+ (R06917, EC 1.1.1.1). Catalysed by S-(hydroxymethyl)glutathione dehydrogenase / alcohol dehydrogenase: UZ73_11670; alcohol dehydrogenase: UZ73_05560.
* (2-Naphthyl)methanol <=> 2-Naphthaldehyde. (2-Naphthyl)methanol + NAD+ <=> 2-Naphthaldehyde + NADH + H+ (R06927, EC 1.1.1.1). Catalysed by S-(hydroxymethyl)glutathione dehydrogenase / alcohol dehydrogenase: UZ73_11670; alcohol dehydrogenase: UZ73_05560.
* 2-Phenylacetamide <=> Phenylacetic acid. 2-Phenylacetamide + H2O <=> Phenylacetic acid + Ammonia (R02540, EC 3.5.1.4). Catalysed by amidase: UZ73_00365, UZ73_09790.
* Phenylacetonitrile <=> Phenylacetic acid. Phenylacetonitrile + 2 H2O <=> Phenylacetic acid + Ammonia (R07855, EC 3.5.5.1). Catalysed by nitrilase: UZ73_10375, UZ73_12600.
* Benzonitrile <=> Benzoate. Benzonitrile + 2 H2O <=> Benzoate + Ammonia (R05591, EC 3.5.5.1). Catalysed by nitrilase: UZ73_10375, UZ73_12600.
* Benzamide <=> Benzoate. Benzamide + H2O <=> Benzoate + Ammonia (R05590, EC 3.5.1.4). Catalysed by amidase: UZ73_00365, UZ73_09790.
* Trinitrotoluene <=> 4-Hydroxylamino-2,6-dinitrotoluene. Trinitrotoluene + 2 NADPH + 2 H+ <=> 4-Hydroxylamino-2,6-dinitrotoluene + 2 NADP+ + H2O (R08014, EC 1.-.-.-). Catalysed by N-ethylmaleimide reductase: UZ73_14095.
* Trinitrotoluene <=> 4-Hydroxylamino-2,6-dinitrotoluene. Trinitrotoluene + 2 NADH + 2 H+ <=> 4-Hydroxylamino-2,6-dinitrotoluene + 2 NAD+ + H2O (R08017, EC 1.-.-.-). Catalysed by N-ethylmaleimide reductase: UZ73_14095.
* Trinitrotoluene <=> 2-Hydroxylamino-4,6-dinitrotoluene. Trinitrotoluene + 2 NADH + 2 H+ <=> 2-Hydroxylamino-4,6-dinitrotoluene + 2 NAD+ + H2O (R08042, EC 1.-.-.-). Catalysed by N-ethylmaleimide reductase: UZ73_14095.
* 2-Fluorobenzoate <=> 2-Fluorocyclohexadiene-cis,cis-1,2-diol-1-carboxylate. 2-Fluorobenzoate + NADH + H+ + Oxygen <=> 2-Fluorocyclohexadiene-cis,cis-1,2-diol-1-carboxylate + NAD+ (R08100, EC 1.14.12.10). Catalysed by benzoate/toluate 1,2-dioxygenase subunit alpha: UZ73_17865; benzoate/toluate 1,2-dioxygenase subunit beta: UZ73_16150, UZ73_17870; benzoate/toluate 1,2-dioxygenase reductase component: UZ73_17875.
* 2-Fluorobenzoate <=> 6-Fluorocyclohexadiene-cis,cis-1,2-diol-1-carboxylate. 2-Fluorobenzoate + NADH + H+ + Oxygen <=> 6-Fluorocyclohexadiene-cis,cis-1,2-diol-1-carboxylate + NAD+ (R08101, EC 1.14.12.10). Catalysed by benzoate/toluate 1,2-dioxygenase subunit alpha: UZ73_17865; benzoate/toluate 1,2-dioxygenase subunit beta: UZ73_16150, UZ73_17870; benzoate/toluate 1,2-dioxygenase reductase component: UZ73_17875.
* 3-Fluorocatechol <=> 2-Fluoro-cis,cis-muconate. 3-Fluorocatechol + Oxygen <=> 2-Fluoro-cis,cis-muconate (R08114, EC 1.13.11.1). Catalysed by catechol 1,2-dioxygenase: UZ73_17535.
* 4-Fluorocatechol <=> 3-Fluoro-cis,cis-muconate. 4-Fluorocatechol + Oxygen <=> 3-Fluoro-cis,cis-muconate (R08115, EC 1.13.11.1). Catalysed by catechol 1,2-dioxygenase: UZ73_17535.
* 3-Fluoro-cis,cis-muconate <=> 4-Fluoromuconolactone (R08116, EC 5.5.1.1). Catalysed by muconate cycloisomerase: UZ73_17530.
* 3-Fluorobenzoate <=> 3-Fluorocyclohexadiene-cis,cis-1,2-diol-1-carboxylate. 3-Fluorobenzoate + NADH + Oxygen + H+ <=> 3-Fluorocyclohexadiene-cis,cis-1,2-diol-1-carboxylate + NAD+ (R08108, EC 1.14.12.10). Catalysed by benzoate/toluate 1,2-dioxygenase subunit alpha: UZ73_17865; benzoate/toluate 1,2-dioxygenase subunit beta: UZ73_16150, UZ73_17870; benzoate/toluate 1,2-dioxygenase reductase component: UZ73_17875.
* 3-Fluorocyclohexadiene-cis,cis-1,2-diol-1-carboxylate <=> 3-Fluorocatechol. 3-Fluorocyclohexadiene-cis,cis-1,2-diol-1-carboxylate + NAD+ <=> 3-Fluorocatechol + NADH + CO2 + H+ (R08111, EC 1.3.1.25). Catalysed by dihydroxycyclohexadiene carboxylate dehydrogenase: benD.
* 3-Fluorobenzoate <=> 5-Fluorocyclohexadiene-cis,cis-1,2-diol-1-carboxylate. 3-Fluorobenzoate + NADH + H+ + Oxygen <=> 5-Fluorocyclohexadiene-cis,cis-1,2-diol-1-carboxylate + NAD+ (R08109, EC 1.14.12.10). Catalysed by benzoate/toluate 1,2-dioxygenase subunit alpha: UZ73_17865; benzoate/toluate 1,2-dioxygenase subunit beta: UZ73_16150, UZ73_17870; benzoate/toluate 1,2-dioxygenase reductase component: UZ73_17875.
* 5-Fluorocyclohexadiene-cis,cis-1,2-diol-1-carboxylate <=> 4-Fluorocatechol. 5-Fluorocyclohexadiene-cis,cis-1,2-diol-1-carboxylate + NAD+ <=> 4-Fluorocatechol + NADH + CO2 + H+ (R08112, EC 1.3.1.25). Catalysed by dihydroxycyclohexadiene carboxylate dehydrogenase: benD.
* 4-Fluorobenzoate <=> 4-Fluorocyclohexadiene-cis,cis-1,2-diol-1-carboxylate. 4-Fluorobenzoate + NADH + H+ + Oxygen <=> 4-Fluorocyclohexadiene-cis,cis-1,2-diol-1-carboxylate + NAD+ (R08110, EC 1.14.12.10). Catalysed by benzoate/toluate 1,2-dioxygenase subunit alpha: UZ73_17865; benzoate/toluate 1,2-dioxygenase subunit beta: UZ73_16150, UZ73_17870; benzoate/toluate 1,2-dioxygenase reductase component: UZ73_17875.
* 4-Fluorocyclohexadiene-cis,cis-1,2-diol-1-carboxylate <=> 4-Fluorocatechol. 4-Fluorocyclohexadiene-cis,cis-1,2-diol-1-carboxylate + NAD+ <=> 4-Fluorocatechol + NADH + CO2 + H+ (R08113, EC 1.3.1.25). Catalysed by dihydroxycyclohexadiene carboxylate dehydrogenase: benD.
* Tetrachlorocatechol <=> Tetrachloro-cis,cis-muconate. Tetrachlorocatechol + Oxygen <=> Tetrachloro-cis,cis-muconate (R09134, EC 1.13.11.1). Catalysed by catechol 1,2-dioxygenase: UZ73_17535.
* Ethanol <=> Acetaldehyde. Ethanol + Ubiquinone <=> Acetaldehyde + Ubiquinol (R09479, EC 1.1.5.5). Catalysed by alcohol dehydrogenase (quinone), cytochrome c subunit: UZ73_18300.
* Methanesulfonic acid <=> Sulfite. Methanesulfonic acid + Reduced FMN + Oxygen <=> FMN + Sulfite + H2O + Formaldehyde (R10206, EC 1.14.14.34, 1.14.14.5). Catalysed by FMN reductase: UZ73_10115; alkanesulfonate monooxygenase: UZ73_10120.
* 2-Furoyl-CoA <=> S-(5-Hydroxy-2-furoyl)-CoA. 2-Furoyl-CoA + Acceptor + H2O <=> S-(5-Hydroxy-2-furoyl)-CoA + Reduced acceptor (R02987, EC 1.3.99.8). Catalysed by 2-furoyl-CoA dehydrogenase 2Fe-2S iron sulfur subunit: UZ73_14445.
* 2-Aminoethylphosphonate <=> Phosphonoacetaldehyde. 2-Aminoethylphosphonate + Oxygen + H2O <=> Phosphonoacetaldehyde + Ammonia + Hydrogen peroxide (R13389, EC 1.5.3.27). Catalysed by 2-(methylaminoethyl)phosphonate oxidase: UZ73_01720.
* 3,24-Dioxocholest-4-en-26-oyl-CoA <=> 3-Oxochol-4-en-24-oyl-CoA. 3,24-Dioxocholest-4-en-26-oyl-CoA + CoA <=> 3-Oxochol-4-en-24-oyl-CoA + Propanoyl-CoA (R13467, EC 2.3.1.16). Catalysed by acetyl-CoA acyltransferase: UZ73_12200.
* 3,22-Dioxochol-4-en-24-oyl-CoA <=> 3-Oxopregnene-20-carboxyl-CoA. 3,22-Dioxochol-4-en-24-oyl-CoA + CoA <=> 3-Oxopregnene-20-carboxyl-CoA + Acetyl-CoA (R13471, EC 2.3.1.16). Catalysed by acetyl-CoA acyltransferase: UZ73_12200.
* 3-[(3aS,4S,5R,7aS)-5-Hydroxy-7a-methyl-1-oxooctahydro-1H-inden-4-yl]-3-oxopropanoyl-CoA <=> (3aS,4S,5R,7aS)-5-Hydroxy-7a-methyl-1-oxooctahydro-1H-indene-4-carboxyl-CoA + Acetyl-CoA. 3-[(3aS,4S,5R,7aS)-5-Hydroxy-7a-methyl-1-oxooctahydro-1H-inden-4-yl]-3-oxopropanoyl-CoA + CoA <=> (3aS,4S,5R,7aS)-5-Hydroxy-7a-methyl-1-oxooctahydro-1H-indene-4-carboxyl-CoA + Acetyl-CoA (R13479, EC 2.3.1.16). Catalysed by acetyl-CoA acyltransferase: UZ73_12200.
* 9-Carboxy-6-methyl-3,7-dioxononanoyl-CoA <=> 7-Carboxy-4-methyl-5-oxoheptanoyl-CoA. 9-Carboxy-6-methyl-3,7-dioxononanoyl-CoA + CoA <=> 7-Carboxy-4-methyl-5-oxoheptanoyl-CoA + Acetyl-CoA (R13483, EC 2.3.1.16). Catalysed by acetyl-CoA acyltransferase: UZ73_12200.

## Other genes on the map
* UZ73_10600: CoA-transferase [K01796; EC 5.1.99.4]
* prpB (UZ73_05460): 2-methylisocitrate lyase [K03417; EC 4.1.3.30]

The pathway described above: Microbial metabolism in diverse environments - Alcaligenes faecalis ZD02
KEGG pathway afa01120

## Modules complete in this genome
* Ectoine biosynthesis, aspartate => ectoine (M00033)
* Pentose phosphate pathway, non-oxidative phase, fructose-6P => ribose-5P (M00007)
* Trans-cinnamate degradation, trans-cinnamate => acetyl-CoA (M00545)
* Benzene degradation, benzene => catechol (M00548)
* Benzoate degradation, benzoate => catechol / methylbenzoate => methylcatechol (M00551)
* Nicotinate degradation, nicotinate => fumarate (M00622)
* Catechol ortho-cleavage, catechol => 3-oxoadipate (M00568)
* Phosphate acetyltransferase-acetate kinase pathway, acetyl-CoA => acetate (M00579)
* CAM (Crassulacean acid metabolism), dark (M00168)
* Sulfide oxidation, sulfide => sulfur (M00985)
